119857.297 (emmamglass/PATHGENN): Vitamin B6 metabolism
Organism: Francisella tularensis subsp. holarctica
8 reactions and 9 genes.
The model file names no subsystems; reactions are grouped by the subsystem or pathway that their identifiers have in BiGG, VMH, KEGG or MetaCyc, so a group may be only a fragment of its pathway.
Gene identifiers with a prefix, such as ftn:FTN_1044, appear to be sequence matches in KEGG and can belong to other species.

- 4-(Phosphonooxy)-threonine + H2O → 4-Hydroxy-L-threonine + Phosphate in the cytosol. O-Phospho-4-hydroxy-L-threonine phospho-lyase (adding water) (EC 4.2.3.1), encoded by ftn:FTN_1044 or fcf:FNFX1_1086 or ftc:DA46_1899 or fth:FTH_0495.
- Pyridoxal + ATP ⇌ Pyridoxal phosphate + ADP + H+ in the cytosol. Rxnbwi-11.D (EC 2.7.1.35), encoded by ftl:FTL_0198.
- Pyridoxol + ATP ⇌ Pyridoxine phosphate + ADP + H+ in the cytosol. 2.7.1.35 (Plastidal) (EC 2.7.1.-), encoded by ftl:FTL_0198.
- PM + ATP ⇌ Pyridoxamine phosphate + ADP + H+ in the cytosol. 2.7.1.35 (Plastidal), encoded by ftl:FTL_0198.
- NAD + 4-(Phosphonooxy)-threonine ⇌ 2-Amino-3-oxo-4-phosphonooxybutyrate + NADH + H+ in the cytosol. NAD-dependent threonine 4-phosphate dehydrogenase (EC 1.1.1.262), encoded by rhj:HZY79_12550.
- H+ + 2-Amino-3-oxo-4-phosphonooxybutyrate → CO2 + 3-Amino-2-oxopropyl phosphate in the cytosol. rxn05116, encoded by rhj:HZY79_12550.
- 3-Amino-2-oxopropyl phosphate + 1-deoxy-D-xylulose5-phosphate → 2 H2O + Phosphate + H+ + Pyridoxine phosphate in the cytosol. pyridoxine 5'-phosphate synthase (EC 2.6.99.2), encoded by ctt:CtCNB1_0984 or deo:CAY53_02290.
- 4-(Phosphonooxy)-threonine + 2-Oxoglutarate ⇌ 2-Oxo-3-hydroxy-4-phosphobutanoate + L-Glutamate in the cytosol. O-Phospho-4-hydroxy-L-threonine:2-oxoglutarate aminotransferase (EC 2.6.1.52), encoded by fth:FTH_0993.